AGORA2 Aeromonas media WS: Cell wall biosynthesis
Organism: Aeromonas media WS
39 reactions and 27 genes.

- CMP + 2 H+ + Plasmenylethanolamine ⇌ 1-Alkenyl-2-acylglycerol + CDP-ethanolamine(1-) in the cytosol. R07384, encoded by g.239700.CDS.1985. MetaNetX MNXR17268.
- Ethanolamine → Acetaldehyde + Ammonium in the cytosol. Ethanolamine ammonia-lyase (EC 4.3.1.7), encoded by g.239700.CDS.3347. Rhea 15316; KEGG R00749; MetaNetX MNXR97968.
- Ethanolamine + phosphate → (2-Aminoethyl)phosphonate + Hydrogen peroxide in the cytosol. Ethanolamine phosphorylase (EC 4.99.1.-), encoded by g.239700.CDS.2309 or g.239700.CDS.915. MetaNetX MNXR15609.
- Acetyl-CoA + D-Glucosamine 1-phosphate → N-Acetyl-D-glucosamine 1-phosphate + CoA + H+ in the cytosol. glucosamine-1-phosphate N-acetyltransferase (EC 2.3.1.157), encoded by 1208104.3.1121_5_4.peg. MetaNetX MNXR2417.
- ATP + Ammonium + Undecaprenyl-diphospho-N-acetylmuramoyl-(N-acetylglucosamine)-L-alanyl-D-glutamyl-L-lysyl-D-alanyl-D-alanine → ADP + H+ + phosphate + Undecaprenyl-diphospho-N-acetylmuramoyl-(N-acetylglucosamine)-L-alanyl-D-glutaminyl-L-lysyl-D-alanyl-D-alanine in the cytosol. glutamine synthetase (uaaAgld) (EC 6.3.1.2), encoded by g.239700.CDS.3732. MetaNetX MNXR83019.
- Glycerol 3-phosphate + fa6coa,Iso-C16:0 CoA Isohexadecanoyl-CoA ⇌ 1-hexadecanoyl-sn-glycerol 3-phosphate + CoA in the cytosol. Hexadecanoyl(palmitoyl)-glycerol-3-phosphate O-acyltransferase, encoded by g.239700.CDS.3639 or (g.239700.CDS.735 and g.239700.CDS.655). MetaNetX MNXR80496.
- D-Glucosamine 1-phosphate ⇌ D-Glucosamine 6-phosphate in the cytosol. phosphoglucosamine mutase (EC 5.4.2.10), encoded by 1208104.3.1312_3.peg. MetaNetX MNXR4183.
- Glycerol 3-phosphate + Stearoyl-CoA (n-C18:0CoA) → 1-octadecanoyl-sn-glycerol 3-phosphate + CoA in the cytosol. Stearoyl-glycerol-3-phosphate O-acyltransferase, encoded by g.239700.CDS.3639 or (g.239700.CDS.655 and g.239700.CDS.735). MetaNetX MNXR92341.
- Glycerol 3-phosphate + Tetradecanoyl-CoA (n-C14:0CoA) ⇌ 1-tetradecanoyl-sn-glycerol 3-phosphate + CoA in the cytosol. Tetradecanoyl-CoA(myristoyl)-glycerol-3-phosphate O-acyltransferase, encoded by g.239700.CDS.3639 or (g.239700.CDS.655 and g.239700.CDS.735). MetaNetX MNXR28660.
- dTDP-4-dehydro-6-deoxy-alpha-D-glucose(2-) → dTDP-4-dehydro-6-deoxy-L-mannose(2-) in the cytosol. DTDP-4-Dehydrorhamnose 3, 5-Epimerase (EC 5.1.3.13), encoded by g.239700.CDS.3802 or g.239700.CDS.3622. MetaNetX MNXR74752.
- Myristoyllipoteichoic acid (n=24), linked, unsubstituted + 24 UDP-N-acetyl-alpha-D-glucosamine(2-) ⇌ 24 H+ + Myristoyllipoteichoic acid (n=24), linked, N-acetyl-D-glucosamine + 24 UDP in the cytosol. myristoyl-lipoteichoic acid synthesis (n=24), linked, N-acetylglucosamine substituted (EC 2.7.8.-), encoded by g.239700.CDS.4083 or g.239700.CDS.3496. MetaNetX MNXR67455.
- Palmitoyllipoteichoic acid (n=24), linked, unsubstituted + 24 UDP-N-acetyl-alpha-D-glucosamine(2-) ⇌ 24 H+ + Palmitoyllipoteichoic acid (n=24), linked, N-acetyl-D-glucosamine + 24 UDP in the cytosol. palmitoyl-lipoteichoic acid synthesis (n=24), linked, N-acetylglucosamine substituted (EC 2.7.8.-), encoded by g.239700.CDS.4083 or g.239700.CDS.3496. MetaNetX MNXR67454.
- Stearoyllipoteichoic acid (n=24), linked, unsubstituted + 24 UDP-N-acetyl-alpha-D-glucosamine(2-) ⇌ 24 H+ + Stearoyllipoteichoic acid (n=24), linked, N-acetyl-D-glucosamine + 24 UDP in the cytosol. stearoyl-lipoteichoic acid synthesis (n=24), linked, N-acetylglucosamine substituted (EC 2.7.8.-), encoded by g.239700.CDS.4083 or g.239700.CDS.3496. MetaNetX MNXR67456.
- Anteisopentadecanoyllipoteichoic acid (n=24), linked, unsubstituted + 24 UDP-N-acetyl-alpha-D-glucosamine(2-) ⇌ Anteisopentadecanoyllipoteichoic acid (n=24), linked, N-acetyl-D-glucosamine + 24 H+ + 24 UDP in the cytosol. anteisopentadecanoyl-lipoteichoic acid synthesis (n=24), linked, N-acetylglucosamine substituted (EC 2.7.8.-), encoded by g.239700.CDS.3496 or g.239700.CDS.4083. MetaNetX MNXR67461.
- Anteisoheptadecanoyllipoteichoic acid (n=24), linked, unsubstituted + 24 UDP-N-acetyl-alpha-D-glucosamine(2-) ⇌ Anteisoheptadecanoyllipoteichoic acid (n=24), linked, N-acetyl-D-glucosamine + 24 H+ + 24 UDP in the cytosol. anteisoheptadecanoyl-lipoteichoic acid synthesis (n=24), linked, N-acetylglucosamine substituted (EC 2.7.8.-), encoded by g.239700.CDS.4083 or g.239700.CDS.3496. MetaNetX MNXR67458.
- Isotetradecanoyllipoteichoic acid (n=24), linked, unsubstituted + 24 UDP-N-acetyl-alpha-D-glucosamine(2-) ⇌ 24 H+ + Isotetradecanoyllipoteichoic acid (n=24), linked, N-acetyl-D-glucosamine + 24 UDP in the cytosol. isotetradecanoyl-lipoteichoic acid synthesis (n=24), linked, N-acetylglucosamine substituted (EC 2.7.8.-), encoded by g.239700.CDS.4083 or g.239700.CDS.3496. MetaNetX MNXR67459.
- Isopentadecanoyllipoteichoic acid (n=24), linked, unsubstituted + 24 UDP-N-acetyl-alpha-D-glucosamine(2-) ⇌ 24 H+ + Isopentadecanoyllipoteichoic acid (n=24), linked, N-acetyl-D-glucosamine + 24 UDP in the cytosol. isopentadecanoyl-lipoteichoic acid synthesis (n=24), linked, N-acetylglucosamine substituted (EC 2.7.8.-), encoded by g.239700.CDS.3496 or g.239700.CDS.4083. MetaNetX MNXR67460.
- Isohexadecanoyllipoteichoic acid (n=24), linked, unsubstituted + 24 UDP-N-acetyl-alpha-D-glucosamine(2-) ⇌ 24 H+ + Isohexadecanoyllipoteichoic acid (n=24), linked, N-acetyl-D-glucosamine + 24 UDP in the cytosol. isohexadecanoyl-lipoteichoic acid synthesis (n=24), linked, N-acetylglucosamine substituted (EC 2.7.8.-), encoded by g.239700.CDS.3496 or g.239700.CDS.4083. MetaNetX MNXR67462.
- Isoheptadecanoyllipoteichoic acid (n=24), linked, unsubstituted + 24 UDP-N-acetyl-alpha-D-glucosamine(2-) ⇌ 24 H+ + Isoheptadecanoyllipoteichoic acid (n=24), linked, N-acetyl-D-glucosamine + 24 UDP in the cytosol. isoheptadecanoyl-lipoteichoic acid synthesis (n=24), linked, N-acetylglucosamine substituted (EC 2.7.8.-), encoded by g.239700.CDS.4083 or g.239700.CDS.3496. MetaNetX MNXR67457.
- Peptidoglycan polymer (n-1 subunits) + Prenol-45n teichoic acid-alanine substituted ⇌ glycerol teichoic acid (n=45), linked, D-ala substituted + Undecaprenyl phosphate in the cytosol. Teichoic acid D-alanine substituted export, encoded by g.239700.CDS.3249 and unknown gene. MetaNetX MNXR28654.
- UDP-N-acetyl-alpha-D-glucosamine(2-) + Undecaprenyl phosphate → UMP + Undecaprenyl diphospho N-acetyl-glucosamine in the cytosol. UDP-N-acetylglucosamine:undecaprenylphosphate N-acetylglucosamine -1-phosphate transferase (EC 2.7.8.33), encoded by g.239700.CDS.3496 or g.239700.CDS.4083. MetaNetX MNXR81467.
- 45 UDP-N-acetyl-D-galactosamine(2-) + 45 UDP-D-glucuronate ⇌ 45 H+ + teichuronic acid (GlcA + GalNac, 45 repeating unit) + 45 UDP + 45 UMP in the cytosol. teichuronic acid n=45 unlinked GalNAc-GlcA repeated, encoded by unknown genes and g.239700.CDS.2917 and unknown gene. MetaNetX MNXR67395.
- UDP-N-acetylmuramoyl-L-alanyl-gamma-D-glutamyl-L-lysyl-D-alanyl-D-alanine + Undecaprenyl phosphate → Undecaprenyl-diphospho-N-acetylmuramoyl-L-alanyl-gamma-D-glutamyl-L-lysyl-D-alanyl-D-alanine + UMP in the cytosol. phospho-N-acetylmuramoyl-pentapeptide-transferase (gamma-glutamate) (EC 2.7.8.13), encoded by g.239700.CDS.1985. MetaNetX MNXR55822.
- Undecaprenyl-diphospho-N-acetylmuramoyl-L-alanyl-gamma-D-glutamyl-L-lysyl-D-alanyl-D-alanine + UDP-N-acetyl-alpha-D-glucosamine(2-) → H+ + Undecaprenyl-diphospho-N-acetylmuramoyl-(N-acetylglucosamine)-L-alanyl-gamma-D-glutamyl-L-lysyl-D-alanyl-D-alanine + UDP in the cytosol. UDP-N-acetylglucosamine-N-acetylmuramyl-(pentapeptide)pyrophosphoryl-undecaprenol N-acetylglucosamine transferase (EC 2.4.1.227), encoded by g.239700.CDS.1992. MetaNetX MNXR55984.
- ATP + Ammonium + Undecaprenyl-diphospho-N-acetylmuramoyl-(N-acetylglucosamine)-L-alanyl-gamma-D-glutamyl-L-lysyl-D-alanyl-D-alanine → ADP + H+ + phosphate + Undecaprenyl-diphospho-N-acetylmuramoyl-(N-acetylglucosamine)-L-alanyl-D-isoglutaminyl-L-lysyl-D-alanyl-D-alanine in the cytosol. glutamine synthetase (uaaGgla) (EC 6.3.1.2), encoded by g.239700.CDS.3732. MetaNetX MNXR83020.
- Undecaprenyl phosphate + UDP-N-acetylmuramoyl-L-alanyl-D-glutamyl-meso-2,6-diaminopimeloyl-D-alanyl-D-alanine → Undecaprenyl-diphospho-N-acetylmuramoyl-L-alanyl-D-glutamyl-meso-2,6-diaminopimeloyl-D-alanyl-D-alanine + UMP in the cytosol. phospho-N-acetylmuramoyl-pentapeptide-transferase (meso-2,6-diaminopimelate) (EC 2.7.8.13), encoded by g.239700.CDS.1985. MetaNetX MNXR4101.
- UDP-N-acetyl-alpha-D-glucosamine(2-) + Undecaprenyl-diphospho-N-acetylmuramoyl-L-alanyl-D-glutamyl-meso-2,6-diaminopimeloyl-D-alanyl-D-alanine → H+ + Undecaprenyl-diphospho-N-acetylmuramoyl-(N-acetylglucosamine)-L-ala-D-glu-meso-2,6-diaminopimeloyl-D-ala-D-ala + UDP in the cytosol. UDP-N-acetylglucosamine-N-acetylmuramyl-(pentapeptide)pyrophosphoryl-undecaprenol N-acetylglucosamine transferase (EC 2.4.1.227), encoded by g.239700.CDS.1992. MetaNetX MNXR55985.
- ATP + Ammonium + Undecaprenyl-diphospho-N-acetylmuramoyl-(N-acetylglucosamine)-L-ala-D-glu-meso-2,6-diaminopimeloyl-D-ala-D-ala → ADP + H+ + phosphate + Undecaprenyl-diphospho-N-acetylmuramoyl-(N-acetylglucosamine)-L-alanyl-D-glutaminyl-meso-2,6-diaminopimeloyl-D-alanyl-D-alanine in the cytosol. glutamine synthetase (uaagmda) (EC 6.3.1.2), encoded by g.239700.CDS.3732. MetaNetX MNXR83021.
- Peptidoglycan polymer (n-1 subunits) + H+ + Undecaprenyl-diphospho-N-acetylmuramoyl-(N-acetylglucosamine)-L-ala-D-glu-meso-2,6-diaminopimeloyl-D-ala-D-ala → Peptidoglycan polymer (n subunits) + CO2 + Undecaprenyl diphosphate in the cytosol. Peptidoglycan subunit synthesis, encoded by g.239700.CDS.2738 or g.239700.CDS.3422. MetaNetX MNXR67415.
- H2O + Undecaprenyl diphosphate → H+ + phosphate + Undecaprenyl phosphate in the cytosol. undecaprenyl-diphosphatase (EC 3.6.1.27), encoded by g.239700.CDS.816. MetaNetX MNXR55989.
- Peptidoglycan polymer (n-1 subunits) + Prenol-45n teichoic acid-glucose substituted ⇌ glycerol teichoic acid (n=45), linked, glucose substituted + Undecaprenyl phosphate in the cytosol. Teichoic acid glucose substituted export, encoded by g.239700.CDS.3249 and unknown gene. MetaNetX MNXR28653.
- Peptidoglycan polymer (n-1 subunits) + Prenol-45n teichoic acid ⇌ glycerol teichoic acid (n=45), linked, unsubstituted + Undecaprenyl phosphate in the cytosol. Teichoic acid unsubstituted export, encoded by g.239700.CDS.3249 and unknown gene. MetaNetX MNXR28652.
- H+ + NADPH + UDP-N-acetyl-3-O-(1-carboxyvinyl)-D-glucosamine → NADP+ + UDP-N-acetylmuramate in the cytosol. UDP-N-acetylenolpyruvoylglucosamine reductase (EC 1.1.1.158), encoded by g.239700.CDS.3133. MetaNetX MNXR55988.
- L-alanine + ATP + UDP-N-acetylmuramate → ADP + H+ + phosphate + UDP-N-acetylmuramoyl-L-alanine in the cytosol. UDP-N-acetylmuramoyl-L-alanine synthetase (EC 6.3.2.8), encoded by g.239700.CDS.2154. MetaNetX MNXR55986.
- ATP + D-Glutamate + UDP-N-acetylmuramoyl-L-alanine → ADP + H+ + phosphate + UDP-N-acetylmuramoyl-L-alanyl-D-glutamate in the cytosol. UDP-N-acetylmuramoyl-L-alanyl-D-glutamate synthetase (EC 6.3.2.9), encoded by g.239700.CDS.2665. MetaNetX MNXR5205.
- meso-2,6-Diaminoheptanedioate + ATP + UDP-N-acetylmuramoyl-L-alanyl-D-glutamate → ADP + H+ + phosphate + UDP-N-acetylmuramoyl-L-alanyl-D-gamma-glutamyl-meso-2,6-diaminopimelate in the cytosol. UDP-N-acetylmuramoyl-L-alanyl-D-glutamyl-meso-2,6-diaminopimelate synthetase (EC 6.3.2.13), encoded by g.239700.CDS.2179. MetaNetX MNXR5186.
- D-Alanyl-D-alanine + ATP + UDP-N-acetylmuramoyl-L-alanyl-D-gamma-glutamyl-meso-2,6-diaminopimelate → ADP + H+ + phosphate + UDP-N-acetylmuramoyl-L-alanyl-D-glutamyl-meso-2,6-diaminopimeloyl-D-alanyl-D-alanine in the cytosol. UDP-N-acetylmuramoyl-L-alanyl-D-glutamyl-meso-2,6-diaminopimeloyl-D-alanyl-D-alanine synthetase (EC 6.3.2.15), encoded by g.239700.CDS.2538. MetaNetX MNXR5251.
- Farnesyl diphosphate + 8 Isopentenyl diphosphate → 8 Diphosphate + Undecaprenyl diphosphate in the cytosol. Undecaprenyl diphosphate synthase (EC 2.5.1.31), encoded by g.239700.CDS.340. MetaNetX MNXR55990.
- 2-Octaprenyl-6-methoxy-1,4-benzoquinone + S-Adenosyl-L-methionine → 2-Octaprenyl-3-methyl-6-methoxy-1,4-benzoquinone + S-Adenosyl-L-homocysteine + H+ in the cytosol. URFGTT (EC 2.1.1.-), encoded by 1208104.3.2224_14.peg. MetaNetX MNXR56039.

Genes: g.239700.CDS.3496, g.239700.CDS.4083, g.239700.CDS.1985, g.239700.CDS.3347, g.239700.CDS.2309, g.239700.CDS.915, 1208104.3.1121_5_4.peg, g.239700.CDS.3732, g.239700.CDS.3639, g.239700.CDS.735, g.239700.CDS.655, g.239700.CDS.2738, g.239700.CDS.3422, 1208104.3.1312_3.peg, g.239700.CDS.3802, g.239700.CDS.3622, g.239700.CDS.3249, g.239700.CDS.2917, g.239700.CDS.2179, g.239700.CDS.1992, g.239700.CDS.2665, g.239700.CDS.2154, g.239700.CDS.3133, g.239700.CDS.816, g.239700.CDS.340, g.239700.CDS.2538, 1208104.3.2224_14.peg